Cardiolipin Biosynthesis CL(18:2(9Z,12Z)/20:5(5Z,8Z,11Z,14Z,17Z)/14:0/20:2(11Z,14Z)) (SMP0218306)

Organism: Homo sapiens
Category: Metabolite Pathway / Metabolic

Summary
Cardiolipin (CL) is an important component of the inner mitochondrial membrane where it constitutes about 20% of the total lipid composition. It is essential for the optimal function of numerous enzymes that are involved in mitochondrial energy metabolism (Wikipedia). Cardiolipin biosynthesis occurs mainly in the mitochondria, but there also exists an alternative synthesis route for CDP-diacylglycerol that takes place in the endoplasmic reticulum. This second route may supplement this pathway. All membrane-localized enzymes are coloured dark green in the image. First, dihydroxyacetone phosphate (or glycerone phosphate) from glycolysis is used by the cytosolic enzyme glycerol-3-phosphate dehydrogenase [NAD(+)] to synthesize sn-glycerol 3-phosphate. Second, the mitochondrial outer membrane enzyme glycerol-3-phosphate acyltransferase esterifies an acyl-group to the sn-1 position of sn-glycerol 3-phosphate to form 1-acyl-sn-glycerol 3-phosphate (lysophosphatidic acid or LPA). Third, the enzyme 1-acyl-sn-glycerol-3-phosphate acyltransferase converts LPA into phosphatidic acid (PA or 1,2-diacyl-sn-glycerol 3-phosphate) by esterifying an acyl-group to the sn-2 position of the glycerol backbone. PA is then transferred to the inner mitochondrial membrane to continue cardiolipin synthesis. Fourth, magnesium-dependent phosphatidate cytidylyltransferase catalyzes the conversion of PA into CDP-diacylglycerol. Fifth, CDP-diacylglycerol--glycerol-3-phosphate 3-phosphatidyltransferase synthesizes phosphatidylglycerophosphate (PGP). Sixth, phosphatidylglycerophosphatase and protein-tyrosine phosphatase dephosphorylates PGP to form phosphatidylglycerol (PG). Last, cardiolipin synthase catalyzes the synthesis of cardiolipin by transferring a phosphatidyl group from a second CDP-diacylglycerol to PG. It requires a divalent metal cation cofactor.

References
PMID 16678169, PMID 21173190, PMID 22409430, PMID 16460752, PMID 24549054, PMID 7772607, PMID 14702039, PMID 17974005